Reactions with no subsystem in Salmonella enterica subsp enterica serovar Enteritidis str CDC 2010K 1444
Subsystem of AGORA2 Salmonella enterica subsp enterica serovar Enteritidis str CDC 2010K 1444, a genome-scale metabolic model of Salmonella enterica subsp enterica serovar Enteritidis str CDC 2010K 1444, version 2.01. It holds 31 reactions and 17 genes.

reaction | equation | compartment | EC | gene rule | PMID
ATP synthase (four protons for one ATP), periplasmatic | ADP [cytosol] + 4 H+ [periplasm] + phosphate [cytosol] → ATP [cytosol] + H2O [cytosol] + 3 H+ [cytosol] | several | - | - | -
cytochrome oxidase bd (ubiquinol-8: 2 protons), periplasmatic | 2 H+ [cytosol] + 0.5 O2 [cytosol] + Ubiquinol-8 [cytosol] → H2O [cytosol] + 2 H+ [periplasm] + Ubiquinone-8 [cytosol] | several | - | - | -
formate dehydrogenase (quinone-8: 2 protons), periplasmatic | Formate [cytosol] + 3 H+ [cytosol] + Ubiquinone-8 [cytosol] → CO2 [cytosol] + 2 H+ [periplasm] + Ubiquinol-8 [cytosol] | several | - | - | -
frdo | Reduced ferredoxin + NADP+ → Oxidized ferredoxin + H+ + NADPH | cytosol | 1.18.1.2 | SEEE1444_RS26390 | -
hydrogenase (ubiquinone-8: 2 protons), periplasmatic | Hydrogen [cytosol] + 2 H+ [cytosol] + Ubiquinone-8 [cytosol] → 2 H+ [periplasm] + Ubiquinol-8 [cytosol] | several | - | - | -
NADH dehydrogenase (ubiquinone-8 ) | H+ + NADH + Ubiquinone-8 → NAD+ + Ubiquinol-8 | cytosol | 1.6.5.3 | SEEE1444_RS36105 | -
NADH dehydrogenase (ubiquinone-8 & 3.5 protons), periplasmatic | 4.5 H+ [cytosol] + NADH [cytosol] + Ubiquinone-8 [cytosol] → 3.5 H+ [periplasm] + NAD+ [cytosol] + Ubiquinol-8 [cytosol] | several | - | - | -
Nitrate reductase (Ubiquinol-8), periplasmatic | 2 H+ [cytosol] + Nitrate [cytosol] + Ubiquinol-8 [cytosol] → H2O [cytosol] + 2 H+ [periplasm] + Nitrite [cytosol] + Ubiquinone-8 [cytosol] | several | - | - | -
nitrite Reductase (NADH) | 5 H+ + 3 NADH + Nitrite → 2 H2O + 3 NAD+ + Ammonium | cytosol | 1.7.1.15 | 886716.3.341_51.peg | -
Nitrite reductase (NADP) | 5 H+ + 3 NADPH + Nitrite → 2 H2O + 3 NADP+ + Ammonium | cytosol | 1.7.1.4 | 886716.3.341_51.peg | -
Cytochrome c nitrite reductase | 6 Ferricytochrome c + 2 H2O + Ammonium ⇌ 6 Ferrocytochrome C + 8 H+ + Nitrite | cytosol | 1.7.2.2 | SEEE1444_RS28445 | -
Respiratory nitrate reductase, periplasmic (Ubiquinol), periplasmatic | Nitrate [periplasm] + Ubiquinol-8 [cytosol] → H2O [periplasm] + Nitrite [periplasm] + Ubiquinone-8 [cytosol] | several | - | - | -
Ammonia-forming cytochrome c nitrite reductase, periplasmic (Menaquinol), periplasmatic | 2 H+ [periplasm] + 3 Menaquinol 8 [cytosol] + Nitrite [periplasm] → 2 H2O [periplasm] + 3 Menaquinone 8 [cytosol] + Ammonium [periplasm] | several | - | - | -
Hydrogenase (menaquinone8: 2 protons), periplasmatic | Hydrogen [cytosol] + 2 H+ [cytosol] + Menaquinone 8 [cytosol] → 2 H+ [periplasm] + Menaquinol 8 [cytosol] | several | - | - | -
Cytochrome oxidase, proton pump (Menaquinol), periplasmatic | 4 H+ [cytosol] + Menaquinol 8 [cytosol] + 0.5 O2 [cytosol] → H2O [cytosol] + 4 H+ [periplasm] + Menaquinone 8 [cytosol] | several | - | - | -
NADH dehydrogenase (menaquinone-8 & 0 protons) | H+ + Menaquinone 8 + NADH → Menaquinol 8 + NAD+ | cytosol | 1.6.5.3 | SEEE1444_RS36105 | -
cytochrome oxidase bd (menaquinol-8: 2 protons), periplasmatic | 2 H+ [cytosol] + Menaquinol 8 [cytosol] + 0.5 O2 [cytosol] → H2O [cytosol] + 2 H+ [periplasm] + Menaquinone 8 [cytosol] | several | - | - | -
bio1 | 0.0030965 10-Formyltetrahydrofolate + 0.0030965 2-Demethylmenaquinone 8 + 0.0030965 5-Methyltetrahydrofolate + 0.0030965 acyl carrier protein + 0.025011 Peptidoglycan polymer (n subunits) + 0.0030965 Adenosylcobalamin + 0.42793 L-alanine + 0.0030965 S-Adenosyl-L-methionine + 0.2467 L-arginine + 0.20083 L-asparagine + 0.20083 L-aspartate + 40.1102 ATP + 0.0030965 calcium(2+) + 0.0030965 Chloride + 0.010648 cardiolipin (tetraoctadecanoyl, n-C18:0) + 0.010648 cardiolipin (14-methyl-hexadecanoyl, anteiso-C17) + 0.010648 cardiolipin (15-methyl-hexadecanoyl, iso-C17) + 0.0030965 CoA + 0.0030965 Co2+ + 0.025011 core oligosaccharide lipid A + 0.084104 CTP + 0.0030965 Cu2+ + 0.076147 L-cysteine + 0.01538 dATP + 0.016661 dCTP + 0.016661 dGTP + DNA replication + 0.02504 dTDP-L-rhamnose + 0.01538 dTTP + 0.0030965 FAD + 0.0030965 Fe2+ + 0.0030965 Fe3+ + 0.21909 L-glutamine + 0.21909 L-glutamate + 0.50987 Glycine + 0.0030965 Reduced glutathione + 0.13541 GTP + 35.5403 H2O + 0.079264 L-histidine + 0.2418 L-isoleucine + 0.0030965 potassium + 0.02504 KDO(2)-lipid IV(A) with laurate + 0.37539 L-leucine + 0.28544 L-lysine + 0.1278 L-methionine + 0.0030965 magnesium + 0.0030965 Mn2+ + 0.0030965 Menaquinone 8 + 0.0030965 NAD+ + 0.0030965 NADP+ + 0.010648 phosphatidylethanolamine (dioctadecanoyl, n-C18:0) + 0.010648 Phosphatidylethanolamine (14-methyl-hexadecanoyl, anteiso-C17) + 0.010648 Phosphatidylethanolamine (15-methyl-hexadecanoyl, iso-C17) + 0.010648 Phosphatidylglycerol (dioctadecanoyl, n-C18:0) + 0.010648 Phosphatidylglycerol (14-methyl-hexadecanoyl, anteiso-C17) + 0.010648 Phosphatidylglycerol (15-methyl-hexadecanoyl, iso-C17) + 0.15452 L-phenylalanine + 0.0030965 Protoheme + 0.18435 L-proline + Protein biosynthesis + 0.0030965 Putrescine + 0.0030965 Pyridoxal 5-phosphate + 0.0030965 Ubiquinone-8 + 0.0030965 Riboflavin + RNA transcription + 0.17946 L-serine + 0.0030965 Siroheme + 0.0030965 sulfate + 0.0030965 Spermidine + 0.0030965 5,6,7,8-Tetrahydrofolate + 0.0030965 Thiamine diphosphate + 0.21107 L-threonine + 0.047202 L-tryptophan + 0.12068 L-tyrosine + 0.025011 Undecaprenyl diphosphate + 0.090832 UTP + 0.35223 L-valine + 0.0030965 Zinc → 0.025011 Peptidoglycan polymer (n-1 subunits) + 40 ADP + 0.0030965 apoprotein + Produced biomass + 0.0030965 Cobinamide + 0.0030965 5,6-Dimethylbenzimidazole + 40 H+ + 39.9969 phosphate + 0.4846 Diphosphate | cytosol | - | - | -
Dimethyl sulfoxide reductase (Menaquinol 8) | Dimethyl sulfoxide + Menaquinol 8 → Dimethyl sulfide + H2O + Menaquinone 8 | cytosol | 1.8.5.3 | (SEEE1444_RS40490 or SEEE1444_RS32950) and (SEEE1444_RS28600 or SEEE1444_RS32945) and (SEEE1444_RS40500 or SEEE1444_RS28605 or SEEE1444_RS32940) | -
Dimethyl sulfoxide reductase (Menaquinol), periplasmatic | Dimethyl sulfoxide [periplasm] + Menaquinol 8 [cytosol] → Dimethyl sulfide [periplasm] + H2O [periplasm] + Menaquinone 8 [cytosol] | several | - | - | -
Nitrate reductase (Menaquinol-8), periplasmatic | 2 H+ [cytosol] + Menaquinol 8 [cytosol] + Nitrate [cytosol] → H2O [cytosol] + 2 H+ [periplasm] + Menaquinone 8 [cytosol] + Nitrite [cytosol] | several | - | - | -
Respiratory nitrate reductase, periplasmic (Menaquinol), periplasmatic | Menaquinol 8 [cytosol] + Nitrate [periplasm] → H2O [periplasm] + Menaquinone 8 [cytosol] + Nitrite [periplasm] | several | - | - | -
Ammonia-forming cytochrome c nitrite reductase, periplasmic (Ubiquinol), periplasmatic | 2 H+ [periplasm] + Nitrite [periplasm] + 3 Ubiquinol-8 [cytosol] → 2 H2O [periplasm] + Ammonium [periplasm] + 3 Ubiquinone-8 [cytosol] | several | - | - | -
Trimethylamine N-oxide reductase (menaquinol 8) | H+ + Menaquinol 8 + Trimethylamine N-oxide → H2O + Menaquinone 8 + trimethylamine | cytosol | 1.6.6.9 | (SEEE1444_RS40490 or SEEE1444_RS32950) and (SEEE1444_RS32945 or SEEE1444_RS28600) and (SEEE1444_RS40500 or SEEE1444_RS28605 or SEEE1444_RS32940) | -
Trimethylamine N-oxide reductase menaquinol 8 (extracellular) irreversible, periplasmatic | H+ [periplasm] + Menaquinol 8 [cytosol] + Trimethylamine N-oxide [periplasm] → H2O [periplasm] + Menaquinone 8 [cytosol] + trimethylamine [periplasm] | several | - | - | -
Trimethylamine N-oxide reductase demethylmenaquinol 8 (extracellular), periplasmatic | 2-Demethylmenaquinol 8 [cytosol] + H+ [periplasm] + Trimethylamine N-oxide [periplasm] ⇌ 2-Demethylmenaquinone 8 [cytosol] + H2O [periplasm] + trimethylamine [periplasm] | several | - | - | -
Hydrogenase (Demethylmenaquinone-8: 2 protons) | 2-Demethylmenaquinone 8 + Hydrogen → 2-Demethylmenaquinol 8 | cytosol | 1.12.99.6 | (SEEE1444_RS42335 or SEEE1444_RS45385 or SEEE1444_RS34475) and (SEEE1444_RS45370 or SEEE1444_RS42330 or SEEE1444_RS34480) | -
Dimethyl sulfoxide reductase (Demethylmenaquinol 8) | 2-Demethylmenaquinol 8 + Dimethyl sulfoxide → 2-Demethylmenaquinone 8 + Dimethyl sulfide + H2O | cytosol | 1.8.5.3 | (SEEE1444_RS32950 or SEEE1444_RS40490) and (SEEE1444_RS32945 or SEEE1444_RS28600) and (SEEE1444_RS32940 or SEEE1444_RS28605 or SEEE1444_RS40500) | -
NADH dehydrogenase (demethylmenaquinone-8 & 0 protons) | 2-Demethylmenaquinone 8 + H+ + NADH → 2-Demethylmenaquinol 8 + NAD+ | cytosol | 1.6.5.3 | SEEE1444_RS36105 | -
Dimethyl sulfoxide reductase (2-demethylmenaquinone), periplasmatic | 2-Demethylmenaquinol 8 [cytosol] + Dimethyl sulfoxide [periplasm] → 2-Demethylmenaquinone 8 [cytosol] + Dimethyl sulfide [periplasm] + H2O [periplasm] | several | - | - | -
Trimethylamine N-oxide reductase (demethylmenaquinol 8) | 2-Demethylmenaquinol 8 + H+ + Trimethylamine N-oxide → 2-Demethylmenaquinone 8 + H2O + trimethylamine | cytosol | 1.6.6.9 | (SEEE1444_RS32950 or SEEE1444_RS40490) and (SEEE1444_RS40500 or SEEE1444_RS28605 or SEEE1444_RS32940) and (SEEE1444_RS28600 or SEEE1444_RS32945) | -